One subsystem of GCF_022693565.1 (pascalaldo/bigg_models_data), a genome-scale metabolic model of an organism or community that the file does not name: 3 reactions and 3 genes.
The model file names no subsystems; reactions are grouped by the subsystem or pathway that their identifiers have in BiGG, VMH, KEGG or MetaCyc, so a group may be only a fragment of its pathway.

1. D-alanine transaminase, EC 2.6.1.21
   2-Oxoglutarate + D-Alanine <=> D-Glutamate + Pyruvate  (cytosol)
   Genes: CLOINNGCF_022693565_10145 or CLOINNGCF_022693565_10225

2. OIVD2E
   (S)-3-Methyl-2-oxopentanoate + CoA + 4 H+ + NAD+ => CO2 + 2-methylbutanoyl-CoA + NADH  (cytosol)

3. SR5
   Glycine betaine + Phosphate + Reduced thioredoxin + H+ => Acetyl phosphate + H2O + Trimethylamine + Oxidized thioredoxin  (cytosol)
   Genes: CLOINNGCF_022693565_18865

Genes: CLOINNGCF_022693565_10145, CLOINNGCF_022693565_10225, CLOINNGCF_022693565_18865

Subsystem: Stickland Reaction